A KEGG organism pathway
Organism: Burkholderia pseudomallei NCTC 13179 (Prokaryotes > Bacteria > Betaproteobacteria > Burkholderia)
Projected from a reference pathway through KEGG orthologs, so not all of it need apply to this organism.

Reaction sequence 1
(1) UDP => dUDP. dUDP + Thioredoxin disulfide + H2O <=> Thioredoxin + UDP (R02018, EC 1.17.4.1). Catalysed by ribonucleoside-diphosphate reductase alpha chain: BBK_1929, BBK_5063, BBK_5685; ribonucleoside-diphosphate reductase beta chain: BBK_1930.
(2) dUDP <=> dUTP. ATP + dUDP <=> ADP + dUTP (R02331, EC 2.7.4.6). Catalysed by nucleoside-diphosphate kinase: BBK_3007.
(3) dUTP => dUMP. dUTP + H2O <=> dUMP + Diphosphate (R02100, EC 3.6.1.23). Catalysed by dUTP diphosphatase: dut (BBK_600).
(4) dUMP => dTMP. dUMP + 5,10-Methylenetetrahydrofolate <=> Dihydrofolate + dTMP (R02101, EC 2.1.1.45). Catalysed by thymidylate synthase: thyA (BBK_2477), BBK_6005.
(5) dTMP => dTDP. ATP + dTMP <=> ADP + dTDP (R02094, EC 2.7.4.9). Catalysed by dTMP kinase: tmk (BBK_2932).
(6) dTDP <=> dTTP. ATP + dTDP <=> ADP + dTTP (R02093, EC 2.7.4.6). Catalysed by nucleoside-diphosphate kinase: BBK_3007.

Reaction sequence 2
(1) UMP <=> UDP. ATP + UMP <=> ADP + UDP (R00158, EC 2.7.4.22). Catalysed by uridylate kinase: pyrH (BBK_2807).
(2) UDP <=> UTP. ATP + UDP <=> ADP + UTP (R00156, EC 2.7.4.6). Catalysed by nucleoside-diphosphate kinase: BBK_3007.
(3) UTP => CTP. ATP + UTP + Ammonia <=> ADP + Orthophosphate + CTP (R00571, EC 6.3.4.2). Catalysed by CTP synthase: pyrG (BBK_2686). Alternatively: ATP + UTP + L-Glutamine + H2O <=> ADP + Orthophosphate + CTP + L-Glutamate (R00573, EC 6.3.4.2). Catalysed by CTP synthase: pyrG.
(4) CTP <=> CDP. ATP + CDP <=> ADP + CTP (R00570, EC 2.7.4.6). Catalysed by nucleoside-diphosphate kinase: BBK_3007.

Reaction sequence 3
(1) ADP => dADP. dADP + Thioredoxin disulfide + H2O <=> Thioredoxin + ADP (R02017, EC 1.17.4.1). Catalysed by ribonucleoside-diphosphate reductase alpha chain: BBK_1929, BBK_5063, BBK_5685; ribonucleoside-diphosphate reductase beta chain: BBK_1930.
(2) dADP => dATP. ATP + dADP <=> ADP + dATP (R01137, EC 2.7.4.6). Catalysed by nucleoside-diphosphate kinase: BBK_3007.
(3) New starting compound: GDP => dGDP. dGDP + Thioredoxin disulfide + H2O <=> GDP + Thioredoxin (R02019, EC 1.17.4.1). Catalysed by ribonucleoside-diphosphate reductase alpha chain: BBK_1929, BBK_5063, BBK_5685; ribonucleoside-diphosphate reductase beta chain: BBK_1930.
(4) dGDP => dGTP. ATP + dGDP <=> ADP + dGTP (R01857, EC 2.7.4.6). Catalysed by nucleoside-diphosphate kinase: BBK_3007.
(5) New starting compound: CDP => dCDP. dCDP + Thioredoxin disulfide + H2O <=> Thioredoxin + CDP (R02024, EC 1.17.4.1). Catalysed by ribonucleoside-diphosphate reductase alpha chain: BBK_1929, BBK_5063, BBK_5685; ribonucleoside-diphosphate reductase beta chain: BBK_1930.
(6) dCDP <=> dCTP. ATP + dCDP <=> ADP + dCTP (R02326, EC 2.7.4.6). Catalysed by nucleoside-diphosphate kinase: BBK_3007.
(7) New starting compound: UDP => dUDP. Reaction R02018 (BBK_1929, BBK_5063, BBK_5685, BBK_1930), as in step 1 of reaction sequence 1.
(8) dUDP <=> dUTP. Reaction R02331 (BBK_3007), as in step 2 of reaction sequence 1.

Reaction sequence 4
(1) L-Glutamine => Carbamoyl phosphate. 2 ATP + L-Glutamine + HCO3- + H2O <=> 2 ADP + Orthophosphate + L-Glutamate + Carbamoyl phosphate (R00575, EC 6.3.5.5). Catalysed by carbamoyl-phosphate synthase large subunit: carB (BBK_168); carbamoyl-phosphate synthase small subunit: carA (BBK_170).
(2) Carbamoyl phosphate => N-Carbamoyl-L-aspartate. Carbamoyl phosphate + L-Aspartate <=> Orthophosphate + N-Carbamoyl-L-aspartate (R01397, EC 2.1.3.2). Catalysed by aspartate carbamoyltransferase catalytic subunit: pyrB (BBK_2243), pyrB (BBK_5907).
(3) N-Carbamoyl-L-aspartate <=> (S)-Dihydroorotate. (S)-Dihydroorotate + H2O <=> N-Carbamoyl-L-aspartate (R01993, EC 3.5.2.3). Catalysed by dihydroorotase: pyrC (BBK_2244), pyrC (BBK_2010), pyrC (BBK_4183).
(4) (S)-Dihydroorotate <=> Orotate. (S)-Dihydroorotate + Quinone <=> Orotate + Hydroquinone (R01868, EC 1.3.5.2). Catalysed by dihydroorotate dehydrogenase: pyrD (BBK_3361).
(5) Orotate + 5-Phospho-alpha-D-ribose 1-diphosphate <=> Orotidine 5'-phosphate. Orotidine 5'-phosphate + Diphosphate <=> Orotate + 5-Phospho-alpha-D-ribose 1-diphosphate (R01870, EC 2.4.2.10). Catalysed by orotate phosphoribosyltransferase: pyrE (BBK_1618).
(6) Orotidine 5'-phosphate => UMP. Orotidine 5'-phosphate <=> UMP + CO2 (R00965, EC 4.1.1.23). Catalysed by orotidine-5'-phosphate decarboxylase: pyrF (BBK_1959).

Further reactions
- 3-Ureidopropionate => beta-Alanine. 3-Ureidopropionate + H2O <=> beta-Alanine + CO2 + Ammonia (R00905, EC 3.5.1.6). Catalysed by beta-ureidopropionase / N-carbamoyl-L-amino-acid hydrolase: BBK_3180, BBK_438.
- (R)-3-Ureidoisobutyrate => (R)-3-Amino-2-methylpropanoate. (R)-3-Ureidoisobutyrate + H2O <=> (R)-3-Amino-2-methylpropanoate + CO2 + Ammonia (R04666, EC 3.5.1.6). Catalysed by beta-ureidopropionase / N-carbamoyl-L-amino-acid hydrolase: BBK_3180, BBK_438.
- 3-Oxopropanoate => 3-Hydroxypropanoate. 3-Hydroxypropanoate + NADP+ <=> 3-Oxopropanoate + NADPH + H+ (R09289, EC 1.1.1.-). Catalysed by 3-hydroxypropanoate dehydrogenase: BBK_3548; 3-hydroxy acid dehydrogenase / malonic semialdehyde reductase: ydfG (BBK_2173).
- Uracil => UMP. UMP + Diphosphate <=> Uracil + 5-Phospho-alpha-D-ribose 1-diphosphate (R00966, EC 2.4.2.9). Catalysed by uracil phosphoribosyltransferase: upp (BBK_369); pyrimidine operon attenuation protein / uracil phosphoribosyltransferase: BBK_2242.
- UMP => Uridine. UMP + H2O <=> Uridine + Orthophosphate (R00963, EC 3.1.3.5). Catalysed by 5'/3'-nucleotidase: surE (BBK_2999).
- dUMP => dUDP. ATP + dUMP <=> ADP + dUDP (R02098, EC 2.7.4.9). Catalysed by dTMP kinase: tmk.
- dUMP => Deoxyuridine. dUMP + H2O <=> Deoxyuridine + Orthophosphate (R02102, EC 3.1.3.5). Catalysed by 5'/3'-nucleotidase: surE.
- Deoxyuridine <=> Uracil. Deoxyuridine + Orthophosphate <=> Uracil + 2-Deoxy-D-ribose 1-phosphate (R02484, EC 2.4.2.4). Catalysed by thymidine phosphorylase: deoA (BBK_4700).
- dTMP => Thymidine. dTMP + H2O <=> Thymidine + Orthophosphate (R01569, EC 3.1.3.5). Catalysed by 5'/3'-nucleotidase: surE.
- Thymidine <=> Thymine + 2-Deoxy-D-ribose 1-phosphate. Thymidine + Orthophosphate <=> Thymine + 2-Deoxy-D-ribose 1-phosphate (R01570, EC 2.4.2.4). Catalysed by thymidine phosphorylase: deoA.
- dTTP => dTMP. dTTP + H2O <=> dTMP + Diphosphate (R11323, EC 3.6.1.-). Catalysed by nucleoside triphosphate pyrophosphatase: maf (BBK_376).
- UTP => UMP. UTP + H2O <=> UMP + Diphosphate (R00662, EC 3.6.1.-). Catalysed by nucleoside triphosphate pyrophosphatase: maf.
- UTP => dUTP. UTP + Formate <=> dUTP + CO2 + H2O (R11635, EC 1.1.98.6). Catalysed by ribonucleoside-triphosphate reductase (formate): nrdD (BBK_2600).
- CTP => CMP. CTP + H2O <=> CMP + Diphosphate (R00515, EC 3.6.1.-). Catalysed by nucleoside triphosphate pyrophosphatase: maf.
- Cytosine => Uracil. Cytosine + H2O <=> Uracil + Ammonia (R00974, EC 3.5.4.1). Catalysed by cytosine/creatinine deaminase: BBK_3681.
- CMP => Cytidine. CMP + H2O <=> Cytidine + Orthophosphate (R00511, EC 3.1.3.5). Catalysed by 5'/3'-nucleotidase: surE.
- CMP <=> CDP. ATP + CMP <=> ADP + CDP (R00512, EC 2.7.4.25). Catalysed by CMP/dCMP kinase: cmk (BBK_2430).
- dCMP => Deoxycytidine. dCMP + H2O <=> Deoxycytidine + Orthophosphate (R01664, EC 3.1.3.5). Catalysed by 5'/3'-nucleotidase: surE.
- dCMP <=> dCDP. ATP + dCMP <=> ADP + dCDP (R01665, EC 2.7.4.25). Catalysed by CMP/dCMP kinase: cmk.
- 2'-Deoxy-5-hydroxymethylcytidine-5'-diphosphate => 2'-Deoxy-5-hydroxymethylcytidine-5'-triphosphate. 2'-Deoxy-5-hydroxymethylcytidine-5'-diphosphate + ATP <=> 2'-Deoxy-5-hydroxymethylcytidine-5'-triphosphate + ADP (R00139, EC 2.7.4.6). Catalysed by nucleoside-diphosphate kinase: BBK_3007.
- Deoxycytidine => Deoxyuridine. Deoxycytidine + H2O <=> Deoxyuridine + Ammonia (R02485, EC 3.5.4.5). Catalysed by cytidine deaminase: cdd (BBK_4699).
- dCTP => dUTP. dCTP + H2O <=> dUTP + Ammonia (R02325, EC 3.5.4.13). Catalysed by dCTP deaminase: dcd (BBK_514).
- Cytidine => Uridine. Cytidine + H2O <=> Uridine + Ammonia (R01878, EC 3.5.4.5). Catalysed by cytidine deaminase: cdd.
- CTP => dCTP. CTP + Formate <=> dCTP + CO2 + H2O (R11636, EC 1.1.98.6). Catalysed by ribonucleoside-triphosphate reductase (formate): nrdD.
- 5-Methylcytosine => Thymine. 5-Methylcytosine + H2O <=> Thymine + Ammonia (R01411, EC 3.5.4.1). Catalysed by cytosine/creatinine deaminase: BBK_3681.
- 2',3'-Cyclic UMP => 3'-UMP. 2',3'-Cyclic UMP + H2O <=> 3'-UMP (R03538, EC 3.1.4.16). Catalysed by 2',3'-cyclic-nucleotide 2'-phosphodiesterase / 3'-nucleotidase: cpdB (BBK_1063).
- 3'-UMP => Uridine. 3'-UMP + H2O <=> Uridine + Orthophosphate (R01877, EC 3.1.3.6). Catalysed by 2',3'-cyclic-nucleotide 2'-phosphodiesterase / 3'-nucleotidase: cpdB; 5'/3'-nucleotidase: surE.
- 2',3'-Cyclic CMP => 3'-CMP. 2',3'-Cyclic CMP + H2O <=> 3'-CMP (R03929, EC 3.1.4.16). Catalysed by 2',3'-cyclic-nucleotide 2'-phosphodiesterase / 3'-nucleotidase: cpdB.
- 3'-CMP => Cytidine. 3'-CMP + H2O <=> Cytidine + Orthophosphate (R02370, EC 3.1.3.6). Catalysed by 2',3'-cyclic-nucleotide 2'-phosphodiesterase / 3'-nucleotidase: cpdB; 5'/3'-nucleotidase: surE.

The pathway described above: Pyrimidine metabolism - Burkholderia pseudomallei NCTC 13179
KEGG pathway bpk00240
Class: Metabolism > Nucleotide metabolism

Modules complete in this genome
- Pyrimidine ribonucleotide biosynthesis, UMP => UDP/UTP,CDP/CTP (M00052)
- Deoxyribonucleotide biosynthesis, ADP/GDP/CDP/UDP => dATP/dGTP/dCTP/dUTP (M00053)
- Pyrimidine deoxyribonucleotide biosynthesis, UDP => dTTP (M00938)
